One subsystem of M_xanthus_model_V5 (BondonMickael/M_xanthus-E_coli-Predation), a genome-scale metabolic model of an organism or community that the file does not name: 6 reactions and 7 genes.
The model file names no subsystems; reactions are grouped by the subsystem or pathway that their identifiers have in BiGG, VMH, KEGG or MetaCyc, so a group may be only a fragment of its pathway.

1. ATP phosphohydrolase (molybdate-importing) [c], EC 3.6.3.29
   ATP [cytosol] + H2O [cytosol] + Molybdate [extracellular space] → ADP [cytosol] + H+ [cytosol] + Molybdate [cytosol] + Phosphate [cytosol]
   Genes: MXAN_6643 or MXAN_6644

2. adenylyl-molybdopterin:molybdate molybdate transferase (AMP-forming) [c], EC 2.10.1.1
   Adenylated molybdopterin + Molybdate → Molybdoenzyme molybdenum cofactor + AMP + H2O + H+  (cytosol)
   Genes: MXAN_4212 and MXAN_7413

3. [c], EC 4.6.1.17
   (8S)-3',8-cyclo-7,8-dihydroguanosine 5'-triphosphate + H2O + H+ ⇌ Precursor Z + PPi  (cytosol)
   Genes: MXAN_1956

4. [c], EC 2.8.1.12
   Precursor Z + 2 Thiocarboxylated-MPT-synthases ⇌ Molybdopterin + 2 Thi-S + 3 H+  (cytosol)
   Genes: MXAN_2564

5. thiocarboxylated molybdopterin synthase:cyclic pyranopterin monophosphate sulfurtransferase [c], EC 2.8.1.12
   2 MPT-Synthases + Molybdopterin + 3 H+ → Precursor Z + 2 Thiocarboxylated-MPT-synthases  (cytosol)
   Genes: MXAN_2564

6. adenylyltransferase and sulfurtransferase MOCS3 [c], EC 2.7.7.80
   Carboxyadenylated-MPT-synthases + PPi → MPT-Synthases + ATP + H+  (cytosol)
   Genes: MXAN_2588

Subsystem: molybdenum cofactor biosynthesis